Cardiolipin Biosynthesis CL(16:0/16:1(9Z)/18:2(9Z,12Z)/22:6(4Z,7Z,10Z,13Z,16Z,19Z)) (SMP0223686)

Organism: Homo sapiens
Category: Metabolite Pathway / Metabolic

Description
Cardiolipin (CL) is an important component of the inner mitochondrial membrane where it constitutes about 20% of the total lipid composition. It is essential for the optimal function of numerous enzymes that are involved in mitochondrial energy metabolism (Wikipedia). Cardiolipin biosynthesis occurs mainly in the mitochondria, but there also exists an alternative synthesis route for CDP-diacylglycerol that takes place in the endoplasmic reticulum. This second route may supplement this pathway. All membrane-localized enzymes are coloured dark green in the image. First, dihydroxyacetone phosphate (or glycerone phosphate) from glycolysis is used by the cytosolic enzyme glycerol-3-phosphate dehydrogenase [NAD(+)] to synthesize sn-glycerol 3-phosphate. Second, the mitochondrial outer membrane enzyme glycerol-3-phosphate acyltransferase esterifies an acyl-group to the sn-1 position of sn-glycerol 3-phosphate to form 1-acyl-sn-glycerol 3-phosphate (lysophosphatidic acid or LPA). Third, the enzyme 1-acyl-sn-glycerol-3-phosphate acyltransferase converts LPA into phosphatidic acid (PA or 1,2-diacyl-sn-glycerol 3-phosphate) by esterifying an acyl-group to the sn-2 position of the glycerol backbone. PA is then transferred to the inner mitochondrial membrane to continue cardiolipin synthesis. Fourth, magnesium-dependent phosphatidate cytidylyltransferase catalyzes the conversion of PA into CDP-diacylglycerol. Fifth, CDP-diacylglycerol--glycerol-3-phosphate 3-phosphatidyltransferase synthesizes phosphatidylglycerophosphate (PGP). Sixth, phosphatidylglycerophosphatase and protein-tyrosine phosphatase dephosphorylates PGP to form phosphatidylglycerol (PG). Last, cardiolipin synthase catalyzes the synthesis of cardiolipin by transferring a phosphatidyl group from a second CDP-diacylglycerol to PG. It requires a divalent metal cation cofactor.

Proteins
Glycerol-3-phosphate dehydrogenase [NAD(+)], cytoplasmic (GPD1, P21695); 1-Acyl-sn-glycerol-3-phosphate acyltransferase epsilon (AGPAT5, Q9NUQ2); Phosphatidate cytidylyltransferase 2 (CDS2, O95674); CDP-diacylglycerol--glycerol-3-phosphate 3-phosphatidyltransferase, mitochondrial (PGS1, Q32NB8); Phosphatidylglycerophosphatase and protein-tyrosine phosphatase 1 (PTPMT1, Q8WUK0); Cardiolipin synthase (CRLS1, Q9UJA2); Glycerol-3-phosphate acyltransferase

Genes in the diagram
GPAM

Metabolites
CDP-DG(14:0/14:0); CDP-DG(16:0/14:0); Coenzyme A; Cytidine monophosphate; Cytidine triphosphate; Dihydroxyacetone phosphate; Glycerol 3-phosphate; Hydrogen Ion; LysoPA(16:0/0:0); NAD; NADH; Oleoyl-CoA; PA(16:0/14:0); PG(16:0/16:0); PGP(16:0/14:0); Phosphate; Pyrophosphate; Tetradecanoyl-CoA ; Water

Reactions among these elements
1. Dihydroxyacetone phosphate + NADH => Glycerol 3-phosphate + NAD; enzyme: Glycerol-3-phosphate dehydrogenase [NAD(+)], cytoplasmic (GPD1)

References
PMID 16678169, PMID 21173190, PMID 22409430, PMID 16460752, PMID 24549054, PMID 7772607, PMID 14702039, PMID 17974005